One subsystem of Path2Models BMID000000142621, a genome-scale metabolic model of Thermacetogenium phaeum (strain ATCC BAA-254 / DSM 12270 / PB): 3 reactions and 3 genes.
The model assigns no subsystems; reactions are grouped by the KEGG pathway of their KEGG reaction, so a group may be only a fragment of its pathway. Arrows are two-way because the pipeline did not curate directions.

reaction | equation | compartment | EC | gene rule | PMID
L-Valine:2-oxoglutarate aminotransferase | 3-methyl-2-oxobutanoate + L-glutamate ⇌ L-valine zwitterion + 2-oxoglutarate | intracellular | 2.6.1.42, 2.6.1.6 | Tph_c19890 or Tph_c20540 or Tph_c04750 | -
L-Isoleucine:2-oxoglutarate aminotransferase | 2-oxoglutarate + L-isoleucine zwitterion ⇌ (S)-3-methyl-2-oxovalerate + L-glutamate | intracellular | 2.6.1.42, 2.6.1.67 | Tph_c19890 or Tph_c20540 or Tph_c04750 | -
L-Leucine:2-oxoglutarate aminotransferase | 4-methyl-2-oxopentanoate + L-glutamate ⇌ L-leucine zwitterion + 2-oxoglutarate | intracellular | 2.6.1.42, 2.6.1.6, 2.6.1.67 | Tph_c19890 or Tph_c20540 or Tph_c04750 | -

Subsystem: Glucosinolate biosynthesis